A KEGG organism pathway
Organism: Listeria monocytogenes FSL R2-561 (Prokaryotes > Bacteria > Bacilli > Listeria)
Derived from the reference map by orthology, which does not show that the pathway is active here.

[Reaction sequence 1]
(1) Uroporphyrinogen III => Precorrin 2. 2 S-Adenosyl-L-methionine + Uroporphyrinogen III <=> 2 S-Adenosyl-L-homocysteine + Precorrin 2 (R03194, EC 2.1.1.107). Catalysed by uroporphyrinogen III methyltransferase / synthase: LMKG_01727.
(2) Precorrin 2 => Sirohydrochlorin. Precorrin 2 + NAD+ <=> Sirohydrochlorin + NADH + H+ (R03947, EC 1.3.1.76). Catalysed by precorrin-2 dehydrogenase: LMKG_03175.
(3) Sirohydrochlorin => Cobalt-sirohydrochlorin. Sirohydrochlorin + Cobalt ion <=> Cobalt-sirohydrochlorin + 2 H+ (R05807, EC 4.99.1.3). Catalysed by sirohydrochlorin cobaltochelatase: LMKG_01726.
(4) Cobalt-sirohydrochlorin => Cobalt-factor III. Cobalt-sirohydrochlorin + S-Adenosyl-L-methionine <=> Cobalt-factor III + S-Adenosyl-L-homocysteine (R05808, EC 2.1.1.151). Catalysed by precorrin-2/cobalt-factor-2 C20-methyltransferase: LMKG_01725.
(5) Cobalt-factor III => Cobalt-precorrin 4. S-Adenosyl-L-methionine + Cobalt-factor III + Reduced acceptor <=> S-Adenosyl-L-homocysteine + Cobalt-precorrin 4 + Acceptor (R11580, EC 2.1.1.272). Catalysed by precorrin-3B C17-methyltransferase / cobalt-factor III methyltransferase: LMKG_01729.
(6) Cobalt-precorrin 4 => Cobalt-precorrin 5A. Cobalt-precorrin 4 + S-Adenosyl-L-methionine <=> Cobalt-precorrin 5A + S-Adenosyl-L-homocysteine (R05810, EC 2.1.1.271). Catalysed by precorrin-4/cobalt-precorrin-4 C11-methyltransferase: LMKG_01731.
(7) Cobalt-precorrin 5A => Cobalt-precorrin 5B. Cobalt-precorrin 5A + H2O <=> Cobalt-precorrin 5B + Acetaldehyde (R07772, EC 3.7.1.12). Catalysed by cobalt-precorrin 5A hydrolase: LMKG_01730.
(8) Cobalt-precorrin 5B => Cobalt-precorrin 6. Cobalt-precorrin 5B + S-Adenosyl-L-methionine <=> Cobalt-precorrin 6 + S-Adenosyl-L-homocysteine (R07773, EC 2.1.1.195). Catalysed by cobalt-precorrin-5B (C1)-methyltransferase: LMKG_01734.
(9) Cobalt-precorrin 6 => Cobalt-dihydro-precorrin 6. Cobalt-precorrin 6 + NADH + H+ <=> Cobalt-dihydro-precorrin 6 + NAD+ (R05812, EC 1.3.1.106). Catalysed by precorrin-6A/cobalt-precorrin-6A reductase: LMKG_01728.
(10) Cobalt-dihydro-precorrin 6 => Cobalt-precorrin 7. Cobalt-dihydro-precorrin 6 + S-Adenosyl-L-methionine <=> Cobalt-precorrin 7 + S-Adenosyl-L-homocysteine + CO2 (R07774, EC 2.1.1.196). Catalysed by cobalt-precorrin-6B (C15)-methyltransferase: LMKG_01732.
(11) Cobalt-precorrin 7 => Cobalt-precorrin 8. Cobalt-precorrin 7 + S-Adenosyl-L-methionine <=> Cobalt-precorrin 8 + S-Adenosyl-L-homocysteine (R07775, EC 2.1.1.289). Catalysed by cobalt-precorrin-7 (C5)-methyltransferase: LMKG_01733.
(12) Cobalt-precorrin 8 <=> Cobyrinate (R05814, EC 5.4.99.60). Catalysed by precorrin-8X/cobalt-precorrin-8 methylmutase: LMKG_01735.
(13) Cobyrinate => Cob(II)yrinate a,c diamide. Cobyrinate + 2 L-Glutamine + 2 ATP + 2 H2O <=> Cob(II)yrinate a,c diamide + 2 L-Glutamate + 2 ADP + 2 Orthophosphate (R05815, EC 6.3.5.11). Catalysed by cobyrinic acid a,c-diamide synthase: LMKG_01737.

[Reaction sequence 2]
(1) Chorismate <=> Isochorismate (R01717, EC 5.4.4.2). Catalysed by menaquinone-specific isochorismate synthase: LMKG_02961.
(2) Isochorismate => 2-Succinyl-5-enolpyruvyl-6-hydroxy-3-cyclohexene-1-carboxylate. Isochorismate + 2-Oxoglutarate <=> 2-Succinyl-5-enolpyruvyl-6-hydroxy-3-cyclohexene-1-carboxylate + CO2 (R08165, EC 2.2.1.9). Catalysed by 2-succinyl-5-enolpyruvyl-6-hydroxy-3-cyclohexene-1-carboxylate synthase: LMKG_02962.
(3) 2-Succinyl-5-enolpyruvyl-6-hydroxy-3-cyclohexene-1-carboxylate => (1R,6R)-6-Hydroxy-2-succinylcyclohexa-2,4-diene-1-carboxylate. 2-Succinyl-5-enolpyruvyl-6-hydroxy-3-cyclohexene-1-carboxylate <=> (1R,6R)-6-Hydroxy-2-succinylcyclohexa-2,4-diene-1-carboxylate + Pyruvate (R08166, EC 4.2.99.20). Catalysed by 2-succinyl-6-hydroxy-2,4-cyclohexadiene-1-carboxylate synthase: LMKG_02963.
(4) (1R,6R)-6-Hydroxy-2-succinylcyclohexa-2,4-diene-1-carboxylate => 2-Succinylbenzoate. 2-Succinylbenzoate + H2O <=> (1R,6R)-6-Hydroxy-2-succinylcyclohexa-2,4-diene-1-carboxylate (R04031, EC 4.2.1.113). Catalysed by o-succinylbenzoate synthase: LMKG_02516.
(5) 2-Succinylbenzoate => 2-Succinylbenzoyl-CoA. ATP + 2-Succinylbenzoate + CoA <=> AMP + Diphosphate + 2-Succinylbenzoyl-CoA (R04030, EC 6.2.1.26). Catalysed by o-succinylbenzoate---CoA ligase: LMKG_02965.
(6) 2-Succinylbenzoyl-CoA => 1,4-Dihydroxy-2-naphthoyl-CoA. 2-Succinylbenzoyl-CoA <=> 1,4-Dihydroxy-2-naphthoyl-CoA + H2O (R07263, EC 4.1.3.36). Catalysed by naphthoate synthase: LMKG_02964.
(7) 1,4-Dihydroxy-2-naphthoyl-CoA => 1,4-Dihydroxy-2-naphthoate. 1,4-Dihydroxy-2-naphthoyl-CoA + H2O <=> 1,4-Dihydroxy-2-naphthoate + CoA (R07262, EC 3.1.2.28). Catalysed by 1,4-dihydroxy-2-naphthoyl-CoA hydrolase: LMKG_03029.
(8) 1,4-Dihydroxy-2-naphthoate + all-trans-Polyprenyl diphosphate => Demethylmenaquinol. all-trans-Polyprenyl diphosphate + 1,4-Dihydroxy-2-naphthoate <=> Demethylmenaquinol + Diphosphate + CO2 (R10757, EC 2.5.1.74). Catalysed by 1,4-dihydroxy-2-naphthoate polyprenyltransferase: LMKG_02960.
(9) Demethylmenaquinol => Menaquinol. Demethylmenaquinol + S-Adenosyl-L-methionine <=> Menaquinol + S-Adenosyl-L-homocysteine (R09736, EC 2.1.1.163). Catalysed by demethylmenaquinone methyltransferase / 2-methoxy-6-polyprenyl-1,4-benzoquinol methylase: LMKG_00403.

[Reaction sequence 3]
(1) L-Glutamyl-tRNA(Glu) => (S)-4-Amino-5-oxopentanoate. L-Glutamyl-tRNA(Glu) + NADPH + H+ <=> (S)-4-Amino-5-oxopentanoate + tRNA(Glu) + NADP+ (R04109, EC 1.2.1.70). Catalysed by glutamyl-tRNA reductase: LMKG_00652.
(2) (S)-4-Amino-5-oxopentanoate => 5-Aminolevulinate. 5-Aminolevulinate <=> (S)-4-Amino-5-oxopentanoate (R02272, EC 5.4.3.8). Catalysed by glutamate-1-semialdehyde 2,1-aminomutase: LMKG_00656, LMKG_02672.
(3) 5-Aminolevulinate => Porphobilinogen. 2 5-Aminolevulinate <=> Porphobilinogen + 2 H2O (R00036, EC 4.2.1.24). Catalysed by porphobilinogen synthase: LMKG_00655.
(4) Porphobilinogen => Hydroxymethylbilane. 4 Porphobilinogen + H2O <=> Hydroxymethylbilane + 4 Ammonia (R00084, EC 2.5.1.61). Catalysed by hydroxymethylbilane synthase: LMKG_00653.
(5) Hydroxymethylbilane => Uroporphyrinogen III. Hydroxymethylbilane <=> Uroporphyrinogen III + H2O (R03165, EC 4.2.1.75). Catalysed by uroporphyrinogen-III synthase: LMKG_00654; uroporphyrinogen III methyltransferase / synthase: LMKG_01727.
(6) Uroporphyrinogen III => Coproporphyrinogen III. Uroporphyrinogen III <=> Coproporphyrinogen III + 4 CO2 (R03197, EC 4.1.1.37). Catalysed by uroporphyrinogen decarboxylase: LMKG_00097.
(7) Coproporphyrinogen III => Coproporphyrin III. Coproporphyrinogen III + 3 Oxygen <=> Coproporphyrin III + 3 Hydrogen peroxide (R04178, EC 1.3.3.15). Catalysed by protoporphyrinogen/coproporphyrinogen III oxidase: LMKG_02408.
(8) Coproporphyrin III => Fe-coproporphyrin III. Fe-coproporphyrin III + 2 H+ <=> Coproporphyrin III + Fe2+ (R11329, EC 4.99.1.9). Catalysed by protoporphyrin/coproporphyrin ferrochelatase: LMKG_00098.
(9) Fe-coproporphyrin III => Heme. Fe-coproporphyrin III + 2 Hydrogen peroxide <=> Heme + 2 CO2 + 4 H2O (R11522, EC 1.3.98.5). Catalysed by hydrogen peroxide-dependent heme synthase: LMKG_00204.

[Reaction sequence 4]
(1) UMP <=> UDP. ATP + UMP <=> ADP + UDP (R00158, EC 2.7.4.22). Catalysed by uridylate kinase: LMKG_00906.
(2) UDP <=> UTP. ATP + UDP <=> ADP + UTP (R00156, EC 2.7.4.6). Catalysed by nucleoside-diphosphate kinase: LMKG_00405.
(3) UTP => CTP. ATP + UTP + Ammonia <=> ADP + Orthophosphate + CTP (R00571, EC 6.3.4.2). Catalysed by CTP synthase: LMKG_02954. Alternatively: ATP + UTP + L-Glutamine + H2O <=> ADP + Orthophosphate + CTP + L-Glutamate (R00573, EC 6.3.4.2). Catalysed by CTP synthase: LMKG_02954.
(4) CTP <=> CDP. ATP + CDP <=> ADP + CTP (R00570, EC 2.7.4.6). Catalysed by nucleoside-diphosphate kinase: LMKG_00405.

[Reaction sequence 5]
(1) L-Aspartate => Iminoaspartate. L-Aspartate + Oxygen <=> Iminoaspartate + Hydrogen peroxide (R00481, EC 1.4.3.16). Catalysed by L-aspartate oxidase: LMKG_00301.
(2) Iminoaspartate => Quinolinate. Quinolinate + 2 H2O + Orthophosphate <=> Iminoaspartate + Glycerone phosphate (R04292, EC 2.5.1.72). Catalysed by quinolinate synthase: LMKG_00299.
(3) Quinolinate => Nicotinate D-ribonucleotide. Nicotinate D-ribonucleotide + Diphosphate + CO2 <=> Quinolinate + 5-Phospho-alpha-D-ribose 1-diphosphate (R03348, EC 2.4.2.19). Catalysed by nicotinate-nucleotide pyrophosphorylase (carboxylating): LMKG_00300.
(4) Nicotinate D-ribonucleotide => Deamino-NAD+. ATP + Nicotinate D-ribonucleotide <=> Diphosphate + Deamino-NAD+ (R03005, EC 2.7.7.18). Catalysed by nicotinate-nucleotide adenylyltransferase: LMKG_00725.
(5) Deamino-NAD+ => NAD+. ATP + Deamino-NAD+ + Ammonia <=> AMP + Diphosphate + NAD+ (R00189, EC 6.3.1.5). Catalysed by NAD+ synthase: LMKG_01827.

[Reaction sequence 6]
(1) L-Valine <=> 3-Methyl-2-oxobutanoic acid. L-Valine + 2-Oxoglutarate <=> 3-Methyl-2-oxobutanoic acid + L-Glutamate (R01214, EC 2.6.1.42). Catalysed by branched-chain amino acid aminotransferase: LMKG_01946.
(2) 3-Methyl-2-oxobutanoic acid => 2-Dehydropantoate. 5,10-Methylenetetrahydrofolate + 3-Methyl-2-oxobutanoic acid + H2O <=> Tetrahydrofolate + 2-Dehydropantoate (R01226, EC 2.1.2.11). Catalysed by 3-methyl-2-oxobutanoate hydroxymethyltransferase: LMKG_00433.
(3) 2-Dehydropantoate => (R)-Pantoate. (R)-Pantoate + NADP+ <=> 2-Dehydropantoate + NADPH + H+ (R02472, EC 1.1.1.169). Catalysed by 2-dehydropantoate 2-reductase: LMKG_00278.
(4) New starting compound: L-Aspartate => beta-Alanine. L-Aspartate <=> beta-Alanine + CO2 (R00489, EC 4.1.1.11). Catalysed by aspartate 1-decarboxylase: LMKG_00435.
(5) (R)-Pantoate + beta-Alanine => Pantothenate. ATP + (R)-Pantoate + beta-Alanine <=> AMP + Diphosphate + Pantothenate (R02473, EC 6.3.2.1). Catalysed by pantoate--beta-alanine ligase: LMKG_00434.

[Reaction sequence 7]
(1) Pantothenate => D-4'-Phosphopantothenate. ATP + Pantothenate <=> ADP + D-4'-Phosphopantothenate (R03018, EC 2.7.1.33). Catalysed by type I pantothenate kinase: LMKG_02369; type III pantothenate kinase: LMKG_02752.
(2) D-4'-Phosphopantothenate => (R)-4'-Phosphopantothenoyl-L-cysteine. CTP + D-4'-Phosphopantothenate + L-Cysteine <=> CMP + Diphosphate + (R)-4'-Phosphopantothenoyl-L-cysteine (R04231, EC 6.3.2.5). Catalysed by phosphopantothenoylcysteine decarboxylase / phosphopantothenate---cysteine ligase: LMKG_00513.
(3) (R)-4'-Phosphopantothenoyl-L-cysteine => Pantetheine 4'-phosphate. (R)-4'-Phosphopantothenoyl-L-cysteine <=> Pantetheine 4'-phosphate + CO2 (R03269, EC 4.1.1.36). Catalysed by phosphopantothenoylcysteine decarboxylase / phosphopantothenate---cysteine ligase: LMKG_00513.
(4) Pantetheine 4'-phosphate => Dephospho-CoA. ATP + Pantetheine 4'-phosphate <=> Diphosphate + Dephospho-CoA (R03035, EC 2.7.7.3). Catalysed by pantetheine-phosphate adenylyltransferase: LMKG_00271.
(5) Dephospho-CoA => CoA. ATP + Dephospho-CoA <=> ADP + CoA (R00130, EC 2.7.1.24). Catalysed by dephospho-CoA kinase: LMKG_00645.

[Reaction sequence 8]
(1) GTP => (8S)-3',8-Cyclo-7,8-dihydroguanosine 5'-triphosphate. GTP + S-Adenosyl-L-methionine + Reduced acceptor <=> (8S)-3',8-Cyclo-7,8-dihydroguanosine 5'-triphosphate + 5'-Deoxyadenosine + L-Methionine + Acceptor (R09394, EC 4.1.99.22). Catalysed by GTP 3',8-cyclase: LMKG_01876.
(2) (8S)-3',8-Cyclo-7,8-dihydroguanosine 5'-triphosphate => Precursor Z. (8S)-3',8-Cyclo-7,8-dihydroguanosine 5'-triphosphate + H2O <=> Precursor Z + Diphosphate (R11372, EC 4.6.1.17). Catalysed by cyclic pyranopterin monophosphate synthase: LMKG_01877.
(3) Precursor Z => Molybdopterin. Precursor Z + 2 Thiocarboxy-[sulfur-carrier protein] <=> Molybdopterin + 2 Sulfur-carrier protein (R09395, EC 2.8.1.12). Catalysed by molybdopterin synthase catalytic subunit: LMKG_01879.
(4) Molybdopterin => Adenylated molybdopterin. ATP + Molybdopterin <=> Diphosphate + Adenylated molybdopterin (R09726, EC 2.7.7.75). Catalysed by molybdopterin adenylyltransferase: LMKG_01875.
(5) Adenylated molybdopterin => Molybdoenzyme molybdenum cofactor. Adenylated molybdopterin + Molybdate <=> Molybdoenzyme molybdenum cofactor + AMP + H2O (R09735, EC 2.10.1.1). Catalysed by molybdopterin molybdotransferase: LMKG_01881.

[Reaction sequence 9]
(1) IMP => N6-(1,2-Dicarboxyethyl)-AMP. GTP + IMP + L-Aspartate <=> GDP + Orthophosphate + N6-(1,2-Dicarboxyethyl)-AMP (R01135, EC 6.3.4.4). Catalysed by adenylosuccinate synthase: LMKG_02273.
(2) N6-(1,2-Dicarboxyethyl)-AMP => AMP. N6-(1,2-Dicarboxyethyl)-AMP <=> Fumarate + AMP (R01083, EC 4.3.2.2). Catalysed by adenylosuccinate lyase: LMKG_02580.
(3) AMP => ADP. ATP + AMP <=> 2 ADP (R00127, EC 2.7.4.3). Catalysed by adenylate kinase: LMKG_02894.
(4) ADP => ATP. ATP + NDP <=> ADP + Nucleoside triphosphate (R00331, EC 2.7.4.6). Catalysed by nucleoside-diphosphate kinase: LMKG_00405.

[Reaction sequence 10]
(1) Tetrahydrofolate => 5,10-Methylenetetrahydrofolate. 5,10-Methylenetetrahydrofolate + Glycine + H2O <=> Tetrahydrofolate + L-Serine (R00945, EC 2.1.2.1). Catalysed by glycine hydroxymethyltransferase: LMKG_02492.
(2) 5,10-Methylenetetrahydrofolate <=> 5,10-Methenyltetrahydrofolate. 5,10-Methylenetetrahydrofolate + NADP+ <=> 5,10-Methenyltetrahydrofolate + NADPH (R01220, EC 1.5.1.5). Catalysed by methylenetetrahydrofolate dehydrogenase (NADP+) / methenyltetrahydrofolate cyclohydrolase: LMKG_00858.
(3) 5,10-Methenyltetrahydrofolate <=> 10-Formyltetrahydrofolate. 5,10-Methenyltetrahydrofolate + H2O <=> 10-Formyltetrahydrofolate + H+ (R01655, EC 3.5.4.9). Catalysed by methylenetetrahydrofolate dehydrogenase (NADP+) / methenyltetrahydrofolate cyclohydrolase: LMKG_00858.
(4) 10-Formyltetrahydrofolate => Tetrahydrofolate. Tetrahydrofolate + Formate + ATP <=> ADP + Orthophosphate + 10-Formyltetrahydrofolate (R00943, EC 6.3.4.3). Catalysed by formate--tetrahydrofolate ligase: LMKG_00462.

[Reaction sequence 11]
(1) L-Glutamate => L-Glutamyl-tRNA(Glu). tRNA(Glu) + L-Glutamate + ATP <=> L-Glutamyl-tRNA(Glu) + Diphosphate + AMP (R05578, EC 6.1.1.24). Catalysed by nondiscriminating glutamyl-tRNA synthetase: LMKG_01690.
(2) L-Glutamyl-tRNA(Glu) => (S)-4-Amino-5-oxopentanoate. Reaction R04109 (LMKG_00652), as in step 1 of reaction sequence 3.
(3) (S)-4-Amino-5-oxopentanoate => 5-Aminolevulinate. Reaction R02272 (LMKG_00656, LMKG_02672), as in step 2 of reaction sequence 3.
(4) 5-Aminolevulinate => Porphobilinogen. Reaction R00036 (LMKG_00655), as in step 3 of reaction sequence 3.
(5) Porphobilinogen => Hydroxymethylbilane. Reaction R00084 (LMKG_00653), as in step 4 of reaction sequence 3.
(6) Hydroxymethylbilane => Uroporphyrinogen III. Reaction R03165 (LMKG_00654, LMKG_01727), as in step 5 of reaction sequence 3.
(7) Uroporphyrinogen III => Coproporphyrinogen III. Reaction R03197 (LMKG_00097), as in step 6 of reaction sequence 3.
(8) Coproporphyrinogen III => Protoporphyrinogen IX. Coproporphyrinogen III + 2 S-Adenosyl-L-methionine <=> Protoporphyrinogen IX + 2 CO2 + 2 L-Methionine + 2 5'-Deoxyadenosine (R06895, EC 1.3.98.3). Catalysed by oxygen-independent coproporphyrinogen III oxidase: LMKG_00737.
(9) Protoporphyrinogen IX => Protoporphyrin. Protoporphyrinogen IX + 3 Oxygen <=> Protoporphyrin + 3 Hydrogen peroxide (R03222, EC 1.3.3.4). Catalysed by protoporphyrinogen/coproporphyrinogen III oxidase: LMKG_02408.
(10) Protoporphyrin => Heme. Protoporphyrin + Fe2+ <=> Heme + 2 H+ (R00310, EC 4.98.1.1). Catalysed by protoporphyrin/coproporphyrin ferrochelatase: LMKG_00098.

[Reaction sequence 12 (genes listed for only part of it)]
(1) Cob(II)yrinate a,c diamide => Adenosyl cobyrinate a,c diamide. 2 ATP + 2 Cob(II)yrinate a,c diamide + [Reduced NADPH---hemoprotein reductase] <=> 2 Triphosphate + 2 Adenosyl cobyrinate a,c diamide + [Oxidized NADPH---hemoprotein reductase] (R12184, EC 2.5.1.17). Catalysed by cob(I)alamin adenosyltransferase: LMKG_01719.
(2) Adenosyl cobyrinate a,c diamide => Adenosyl cobyrinate hexaamide. Adenosyl cobyrinate a,c diamide + 4 L-Glutamine + 4 ATP + 4 H2O <=> Adenosyl cobyrinate hexaamide + 4 L-Glutamate + 4 Orthophosphate + 4 ADP (R05225, EC 6.3.5.10). Catalysed by adenosylcobyric acid synthase: LMKG_01720.
(3) Adenosyl cobyrinate hexaamide => Adenosyl cobinamide. ATP + Adenosyl cobyrinate hexaamide + (R)-1-Aminopropan-2-ol <=> ADP + Orthophosphate + Adenosyl cobinamide (R07302, EC 6.3.1.10). Catalysed by adenosylcobinamide-phosphate synthase: LMKG_01736.
(4) Adenosyl cobinamide => Adenosyl cobinamide phosphate. Adenosyl cobinamide + ATP <=> Adenosyl cobinamide phosphate + ADP (R05221, EC 2.7.1.156). Catalysed by adenosylcobinamide kinase / adenosylcobinamide-phosphate guanylyltransferase: LMKG_01787. Alternatively: Adenosyl cobinamide + GTP <=> Adenosyl cobinamide phosphate + GDP (R06558, EC 2.7.1.156). Catalysed by adenosylcobinamide kinase / adenosylcobinamide-phosphate guanylyltransferase: LMKG_01787.
  Alternative to steps 3-4: Adenosyl cobyrinate hexaamide => Adenosyl cobinamide phosphate. Adenosyl cobyrinate hexaamide + D-1-Aminopropan-2-ol O-phosphate + ATP <=> Adenosyl cobinamide phosphate + ADP + Orthophosphate (R06529, EC 6.3.1.10). Catalysed by adenosylcobinamide-phosphate synthase: LMKG_01736.
(5) Adenosyl cobinamide phosphate => Adenosine-GDP-cobinamide. Adenosyl cobinamide phosphate + GTP <=> Adenosine-GDP-cobinamide + Diphosphate (R05222, EC 2.7.7.62). Catalysed by adenosylcobinamide kinase / adenosylcobinamide-phosphate guanylyltransferase: LMKG_01787.
(6) New starting compound: Dimethylbenzimidazole => N1-(5-Phospho-alpha-D-ribosyl)-5,6-dimethylbenzimidazole. Reaction R04148. No gene is listed for this step.
(7) N1-(5-Phospho-alpha-D-ribosyl)-5,6-dimethylbenzimidazole => alpha-Ribazole. N1-(5-Phospho-alpha-D-ribosyl)-5,6-dimethylbenzimidazole + H2O <=> alpha-Ribazole + Orthophosphate (R04594, EC 3.1.3.73). Catalysed by alpha-ribazole phosphatase: LMKG_01785.
(8) Adenosine-GDP-cobinamide + alpha-Ribazole => Cobamide coenzyme. Cobamide coenzyme + GMP <=> Adenosine-GDP-cobinamide + alpha-Ribazole (R05223, EC 2.7.8.26). Catalysed by adenosylcobinamide-GDP ribazoletransferase: LMKG_01786.

[Reaction sequence 13 (genes listed for only part of it)]
(1) Malonyl-[acyl-carrier protein] => Malonyl-[acp] methyl ester. Reaction R09543. No gene is listed for this step.
(2) Malonyl-[acp] methyl ester => 3-Ketoglutaryl-[acp] methyl ester. Malonyl-[acp] methyl ester + Malonyl-[acyl-carrier protein] <=> 3-Ketoglutaryl-[acp] methyl ester + CO2 + Acyl-carrier protein (R10115, EC 2.3.1.179). Catalysed by 3-oxoacyl-[acyl-carrier-protein] synthase II: LMKG_00108.
(3) 3-Ketoglutaryl-[acp] methyl ester => 3-Hydroxyglutaryl-[acp] methyl ester. 3-Ketoglutaryl-[acp] methyl ester + NADPH + H+ <=> 3-Hydroxyglutaryl-[acp] methyl ester + NADP+ (R10116, EC 1.1.1.100). Catalysed by 3-oxoacyl-[acyl-carrier protein] reductase: LMKG_00531, LMKG_00822, LMKG_02017.
(4) 3-Hydroxyglutaryl-[acp] methyl ester => Enoylglutaryl-[acp] methyl ester. 3-Hydroxyglutaryl-[acp] methyl ester <=> Enoylglutaryl-[acp] methyl ester + H2O (R10117, EC 4.2.1.59). Catalysed by 3-hydroxyacyl-[acyl-carrier-protein] dehydratase: LMKG_03212.
(5) Enoylglutaryl-[acp] methyl ester => Glutaryl-[acp] methyl ester. Enoylglutaryl-[acp] methyl ester + NADPH + H+ <=> Glutaryl-[acp] methyl ester + NADP+ (R10118, EC 1.3.1.10). Catalysed by enoyl-[acyl-carrier protein] reductase I: LMKG_01955.
(6) Glutaryl-[acp] methyl ester => 3-Ketopimeloyl-[acp] methyl ester. Glutaryl-[acp] methyl ester + Malonyl-[acyl-carrier protein] <=> 3-Ketopimeloyl-[acp] methyl ester + CO2 + Acyl-carrier protein (R10119, EC 2.3.1.179). Catalysed by 3-oxoacyl-[acyl-carrier-protein] synthase II: LMKG_00108.
(7) 3-Ketopimeloyl-[acp] methyl ester => 3-Hydroxypimeloyl-[acp] methyl ester. 3-Ketopimeloyl-[acp] methyl ester + NADPH + H+ <=> 3-Hydroxypimeloyl-[acp] methyl ester + NADP+ (R10120, EC 1.1.1.100). Catalysed by 3-oxoacyl-[acyl-carrier protein] reductase: LMKG_00531, LMKG_00822, LMKG_02017.
(8) 3-Hydroxypimeloyl-[acp] methyl ester => Enoylpimeloyl-[acp] methyl ester. 3-Hydroxypimeloyl-[acp] methyl ester <=> Enoylpimeloyl-[acp] methyl ester + H2O (R10121, EC 4.2.1.59). Catalysed by 3-hydroxyacyl-[acyl-carrier-protein] dehydratase: LMKG_03212.
(9) Enoylpimeloyl-[acp] methyl ester => Pimeloyl-[acyl-carrier protein] methyl ester. Enoylpimeloyl-[acp] methyl ester + NADPH + H+ <=> Pimeloyl-[acyl-carrier protein] methyl ester + NADP+ (R10122, EC 1.3.1.10). Catalysed by enoyl-[acyl-carrier protein] reductase I: LMKG_01955.
(10) Pimeloyl-[acyl-carrier protein] methyl ester => Pimeloyl-[acyl-carrier protein]. Reaction R09725. No gene is listed for this step.

[Reaction sequence 14 (genes listed for only part of it)]
(1) Uroporphyrinogen III => Precorrin 2. Reaction R03194 (LMKG_01727), as in step 1 of reaction sequence 1.
(2) Precorrin 2 => Precorrin 3A. S-Adenosyl-L-methionine + Precorrin 2 <=> S-Adenosyl-L-homocysteine + Precorrin 3A + H+ (R03948, EC 2.1.1.130). Catalysed by precorrin-2/cobalt-factor-2 C20-methyltransferase: LMKG_01725.
(3) Precorrin 3A => Precorrin 3B. Reaction R05217. No gene is listed for this step.
(4) Precorrin 3B => Precorrin 4. S-Adenosyl-L-methionine + Precorrin 3B <=> S-Adenosyl-L-homocysteine + Precorrin 4 (R05180, EC 2.1.1.131). Catalysed by precorrin-3B C17-methyltransferase / cobalt-factor III methyltransferase: LMKG_01729.
(5) Precorrin 4 => Precorrin 5. S-Adenosyl-L-methionine + Precorrin 4 <=> S-Adenosyl-L-homocysteine + Precorrin 5 (R05181, EC 2.1.1.133). Catalysed by precorrin-4/cobalt-precorrin-4 C11-methyltransferase: LMKG_01731.
(6) Precorrin 5 => Precorrin 6X. Reaction R05219. No gene is listed for this step.
(7) Precorrin 6X => Precorrin 6Y. Precorrin 6Y + NADP+ <=> Precorrin 6X + NADPH + H+ (R05150, EC 1.3.1.54). Catalysed by precorrin-6A/cobalt-precorrin-6A reductase: LMKG_01728.
(8) Precorrin 6Y => Precorrin 8X. Reaction R05149. No gene is listed for this step.
(9) Precorrin 8X <=> Hydrogenobyrinate (R05177, EC 5.4.99.61). Catalysed by precorrin-8X/cobalt-precorrin-8 methylmutase: LMKG_01735.
(10) Hydrogenobyrinate => Hydrogenobyrinate a,c diamide. Hydrogenobyrinate + 2 L-Glutamine + 2 ATP + 2 H2O <=> Hydrogenobyrinate a,c diamide + 2 Orthophosphate + 2 L-Glutamate + 2 ADP (R05224, EC 6.3.5.9). Catalysed by cobyrinic acid a,c-diamide synthase: LMKG_01737.
(11) Hydrogenobyrinate a,c diamide => Cob(II)yrinate a,c diamide. Reaction R05227. No gene is listed for this step.

[Reaction sequence 15]
(1) L-Glutamine => Carbamoyl phosphate. 2 ATP + L-Glutamine + HCO3- + H2O <=> 2 ADP + Orthophosphate + L-Glutamate + Carbamoyl phosphate (R00575, EC 6.3.5.5). Catalysed by carbamoyl-phosphate synthase large subunit: LMKG_00503; carbamoyl-phosphate synthase small subunit: LMKG_00502.
(2) Carbamoyl phosphate => N-Carbamoyl-L-aspartate. Carbamoyl phosphate + L-Aspartate <=> Orthophosphate + N-Carbamoyl-L-aspartate (R01397, EC 2.1.3.2). Catalysed by aspartate carbamoyltransferase catalytic subunit: LMKG_00500.
(3) N-Carbamoyl-L-aspartate => (S)-Dihydroorotate. (S)-Dihydroorotate + H2O <=> N-Carbamoyl-L-aspartate (R01993, EC 3.5.2.3). Catalysed by dihydroorotase: LMKG_00501.
(4) (S)-Dihydroorotate => Orotate. (S)-Dihydroorotate + NAD+ <=> Orotate + H+ + NADH (R01869, EC 1.3.1.14). Catalysed by dihydroorotate dehydrogenase electron transfer subunit: LMKG_00504; dihydroorotate dehydrogenase (NAD+) catalytic subunit: LMKG_00505.
(5) Orotate + 5-Phospho-alpha-D-ribose 1-diphosphate => Orotidine 5'-phosphate. Orotidine 5'-phosphate + Diphosphate <=> Orotate + 5-Phospho-alpha-D-ribose 1-diphosphate (R01870, EC 2.4.2.10). Catalysed by orotate phosphoribosyltransferase: LMKG_00507.
(6) Orotidine 5'-phosphate => UMP. Orotidine 5'-phosphate <=> UMP + CO2 (R00965, EC 4.1.1.23). Catalysed by orotidine-5'-phosphate decarboxylase: LMKG_00506.

[Further reactions]
  5-Amino-6-(5'-phospho-D-ribitylamino)uracil => 5-Amino-6-(1-D-ribitylamino)uracil. 5-Amino-6-(5'-phospho-D-ribitylamino)uracil + H2O <=> 5-Amino-6-(1-D-ribitylamino)uracil + Orthophosphate (R07280, EC 3.1.3.104). Catalysed by 5-amino-6-(5-phospho-D-ribitylamino)uracil phosphatase: LMKG_00043.
  Riboflavin => FMN. ATP + Riboflavin <=> ADP + FMN (R00549, EC 2.7.1.26). Catalysed by riboflavin kinase / FMN adenylyltransferase: LMKG_00890.
  FMN => FAD. ATP + FMN <=> Diphosphate + FAD (R00161, EC 2.7.7.2). Catalysed by riboflavin kinase / FMN adenylyltransferase: LMKG_00890.
  Adenylyl-[sulfur-carrier protein] => Thiocarboxy-[sulfur-carrier protein]. [Enzyme]-S-sulfanylcysteine + Adenylyl-[sulfur-carrier protein] + Reduced acceptor <=> AMP + Thiocarboxy-[sulfur-carrier protein] + [Enzyme]-cysteine + Acceptor (R07461, EC 2.8.1.4). Catalysed by tRNA uracil 4-sulfurtransferase: LMKG_00612.
  4-Amino-2-methyl-5-(phosphooxymethyl)pyrimidine => 4-Amino-5-hydroxymethyl-2-methylpyrimidine diphosphate. ATP + 4-Amino-2-methyl-5-(phosphooxymethyl)pyrimidine <=> ADP + 4-Amino-5-hydroxymethyl-2-methylpyrimidine diphosphate (R04509, EC 2.7.4.7). Catalysed by hydroxymethylpyrimidine/phosphomethylpyrimidine kinase: LMKG_01600.
  4-Amino-5-hydroxymethyl-2-methylpyrimidine diphosphate + 2-(2-Carboxy-4-methylthiazol-5-yl)ethyl phosphate => Thiamin monophosphate. 4-Amino-5-hydroxymethyl-2-methylpyrimidine diphosphate + 2-(2-Carboxy-4-methylthiazol-5-yl)ethyl phosphate <=> Thiamin monophosphate + Diphosphate + CO2 (R10712, EC 2.5.1.3). Catalysed by thiamine-phosphate pyrophosphorylase: LMKG_01599.
  2-Methoxy-6-all-trans-polyprenyl-1,4-benzoquinol => 5-Methoxy-2-methyl-3-(all-trans-polyprenyl)benzene-1,4-diol. S-Adenosyl-L-methionine + 2-Methoxy-6-all-trans-polyprenyl-1,4-benzoquinol <=> S-Adenosyl-L-homocysteine + 5-Methoxy-2-methyl-3-(all-trans-polyprenyl)benzene-1,4-diol (R09737, EC 2.1.1.201). Catalysed by demethylmenaquinone methyltransferase / 2-methoxy-6-polyprenyl-1,4-benzoquinol methylase: LMKG_00403.
  D-Fructose 6-phosphate => D-Mannose 6-phosphate. D-Mannose 6-phosphate <=> D-Fructose 6-phosphate (R00772, EC 5.3.1.8). Catalysed by mannose-6-phosphate isomerase: LMKG_00207.
  7,8-Dihydroneopterin => 6-(Hydroxymethyl)-7,8-dihydropterin. 7,8-Dihydroneopterin <=> Glycolaldehyde + 6-(Hydroxymethyl)-7,8-dihydropterin (R03504, EC 4.1.2.25). Catalysed by 7,8-dihydroneopterin aldolase/epimerase/oxygenase: LMKG_03126.
  6-(Hydroxymethyl)-7,8-dihydropterin => Dihydropteroate. 6-(Hydroxymethyl)-7,8-dihydropterin + 4-Aminobenzoate <=> Dihydropteroate + H2O (R03066, EC 2.5.1.15). Catalysed by dihydropteroate synthase: LMKG_03127.
  6-Hydroxymethyl-7,8-dihydropterin diphosphate => Dihydropteroate. 6-Hydroxymethyl-7,8-dihydropterin diphosphate + 4-Aminobenzoate <=> Diphosphate + Dihydropteroate (R03067, EC 2.5.1.15). Catalysed by dihydropteroate synthase: LMKG_03127.
  Dihydropteroate => Dihydrofolate. ATP + Dihydropteroate + L-Glutamate <=> ADP + Orthophosphate + Dihydrofolate (R02237, EC 6.3.2.12, 6.3.2.17). Catalysed by dihydrofolate synthase / folylpolyglutamate synthase: LMKG_00658.
  Dihydrofolate <=> Tetrahydrofolate. Tetrahydrofolate + NAD+ <=> Dihydrofolate + NADH + H+ (R00936, EC 1.5.1.3). Catalysed by dihydrofolate reductase: LMKG_00465.
  Dihydrofolate <=> Tetrahydrofolate. Tetrahydrofolate + NADP+ <=> Dihydrofolate + NADPH + H+ (R00939, EC 1.5.1.3). Catalysed by dihydrofolate reductase: LMKG_00465.
  D-Glucose 1-phosphate => UDP-glucose. UTP + D-Glucose 1-phosphate <=> Diphosphate + UDP-glucose (R00289, EC 2.7.7.9). Catalysed by UTP--glucose-1-phosphate uridylyltransferase: LMKG_01842.
  2-Oxo-3-hydroxy-4-phosphobutanoate <=> O-Phospho-4-hydroxy-L-threonine. O-Phospho-4-hydroxy-L-threonine + 2-Oxoglutarate <=> 2-Oxo-3-hydroxy-4-phosphobutanoate + L-Glutamate (R05085, EC 2.6.1.52). Catalysed by phosphoserine aminotransferase: LMKG_02006.
  Thiamine => Thiamin diphosphate. ATP + Thiamine <=> AMP + Thiamin diphosphate (R00619, EC 2.7.6.2). Catalysed by thiamine pyrophosphokinase: LMKG_00521.
  L-Glutamate => gamma-L-Glutamyl-L-cysteine. ATP + L-Glutamate + L-Cysteine <=> ADP + Orthophosphate + gamma-L-Glutamyl-L-cysteine (R00894, EC 6.3.2.2). Catalysed by glutamate---cysteine ligase: LMKG_02067.
  D-Ribose 5-phosphate + D-Glyceraldehyde 3-phosphate + L-Glutamine => Pyridoxal phosphate. D-Ribose 5-phosphate + D-Glyceraldehyde 3-phosphate + L-Glutamine <=> Pyridoxal phosphate + L-Glutamate + 3 H2O + Orthophosphate (R10089, EC 4.3.3.6). Catalysed by pyridoxal 5'-phosphate synthase pdxS subunit: LMKG_00218; pyridoxal 5'-phosphate synthase pdxT subunit: LMKG_00217.
  Chorismate => 4-Amino-4-deoxychorismate. Chorismate + L-Glutamine <=> 4-Amino-4-deoxychorismate + L-Glutamate (R01716, EC 2.6.1.85). Catalysed by para-aminobenzoate synthetase / 4-amino-4-deoxychorismate lyase: LMKG_02088.
  4-Amino-4-deoxychorismate => 4-Aminobenzoate. 4-Amino-4-deoxychorismate <=> 4-Aminobenzoate + Pyruvate (R05553, EC 4.1.3.38). Catalysed by para-aminobenzoate synthetase / 4-amino-4-deoxychorismate lyase: LMKG_02088.
  Phylloquinone => Phylloquinol. Phylloquinone + NADH + H+ <=> Phylloquinol + NAD+ (R03816, EC 1.6.5.2). Catalysed by NAD(P)H dehydrogenase (quinone): LMKG_03085; NAD(P)H dehydrogenase (quinone): LMKG_01472.
  Heme => Heme O. Heme + H2O + trans,trans-Farnesyl diphosphate <=> Heme O + Diphosphate (R07411, EC 2.5.1.141). Catalysed by heme o synthase: LMKG_00266.
  Heme O => Heme A. Heme O + H2O + 2 Acceptor <=> Heme A + 2 Reduced acceptor (R07412, EC 1.17.99.9). Catalysed by heme a synthase: LMKG_00265.
  GTP => 7,8-Dihydroneopterin 3'-triphosphate. GTP + H2O <=> 7,8-Dihydroneopterin 3'-triphosphate + Formate (R00424, EC 3.5.4.16). Catalysed by GTP cyclohydrolase IA: LMKG_00401.
  4-Methyl-5-(2-phosphooxyethyl)thiazole + 4-Amino-5-hydroxymethyl-2-methylpyrimidine diphosphate => Thiamin monophosphate. 4-Amino-5-hydroxymethyl-2-methylpyrimidine diphosphate + 4-Methyl-5-(2-phosphooxyethyl)thiazole <=> Diphosphate + Thiamin monophosphate (R03223, EC 2.5.1.3). Catalysed by thiamine-phosphate pyrophosphorylase: LMKG_01599.
  Menaquinone => Menaquinol. Menaquinone + H+ + NADH <=> Menaquinol + NAD+ (R02964, EC 1.6.5.2). Catalysed by NAD(P)H dehydrogenase (quinone): LMKG_03085; NAD(P)H dehydrogenase (quinone): LMKG_01472.
  NAD+ => NADP+. ATP + NAD+ <=> ADP + NADP+ (R00104, EC 2.7.1.23). Catalysed by NAD+ kinase: LMKG_00619, LMKG_01957.
  Dihydrofolate <=> Folate. Dihydrofolate + NAD+ <=> Folate + NADH + H+ (R02235, EC 1.5.1.3). Catalysed by dihydrofolate reductase: LMKG_00465.
  Folate => Tetrahydrofolate. Tetrahydrofolate + 2 NAD+ <=> Folate + 2 NADH + 2 H+ (R00937, EC 1.5.1.3). Catalysed by dihydrofolate reductase: LMKG_00465.
  Tetrahydrofolate <=> THF-L-glutamate. ATP + Tetrahydrofolate + L-Glutamate <=> ADP + Orthophosphate + THF-L-glutamate (R00942, EC 6.3.2.17). Catalysed by dihydrofolate synthase / folylpolyglutamate synthase: LMKG_00658.
  Folate => Tetrahydrofolate. Tetrahydrofolate + 2 NADP+ <=> Folate + 2 NADPH + 2 H+ (R00940, EC 1.5.1.3). Catalysed by dihydrofolate reductase: LMKG_00465.
  Dihydrofolate <=> Folate. Dihydrofolate + NADP+ <=> Folate + NADPH + H+ (R02236, EC 1.5.1.3). Catalysed by dihydrofolate reductase: LMKG_00465.
  Thiamine => 5-(2-Hydroxyethyl)-4-methylthiazole + 4-Amino-5-hydroxymethyl-2-methylpyrimidine. Thiamine + H2O <=> 4-Amino-5-hydroxymethyl-2-methylpyrimidine + 5-(2-Hydroxyethyl)-4-methylthiazole + H+ (R02133, EC 3.5.99.2). Catalysed by thiaminase (transcriptional activator TenA): LMKG_01602.
  4-Amino-5-hydroxymethyl-2-methylpyrimidine => 4-Amino-2-methyl-5-(phosphooxymethyl)pyrimidine. ATP + 4-Amino-5-hydroxymethyl-2-methylpyrimidine <=> ADP + 4-Amino-2-methyl-5-(phosphooxymethyl)pyrimidine (R03471, EC 2.7.1.49). Catalysed by hydroxymethylpyrimidine/phosphomethylpyrimidine kinase: LMKG_01600.
  5-(2-Hydroxyethyl)-4-methylthiazole => 4-Methyl-5-(2-phosphooxyethyl)thiazole. ATP + 5-(2-Hydroxyethyl)-4-methylthiazole <=> ADP + 4-Methyl-5-(2-phosphooxyethyl)thiazole (R04448, EC 2.7.1.50). Catalysed by hydroxyethylthiazole kinase: LMKG_01601.
  Enzyme N6-(dihydrolipoyl)lysine <=> Enzyme N6-(lipoyl)lysine. Enzyme N6-(dihydrolipoyl)lysine + NAD+ <=> Enzyme N6-(lipoyl)lysine + NADH + H+ (R07618, EC 1.8.1.4). Catalysed by dihydrolipoyl dehydrogenase: LMKG_00847, LMKG_01867.
  Pyridoxal <=> Pyridoxal phosphate. ATP + Pyridoxal <=> ADP + Pyridoxal phosphate (R00174, EC 2.7.1.35). Catalysed by pyridoxine kinase: LMKG_01225.
  L-Methionine => S-Adenosyl-L-methionine. Orthophosphate + Diphosphate + S-Adenosyl-L-methionine <=> ATP + L-Methionine + H2O (R00177, EC 2.5.1.6). Catalysed by S-adenosylmethionine synthetase: LMKG_02973.
  Nicotinamide => Nicotinate. Nicotinamide + H2O <=> Nicotinate + Ammonia (R01268, EC 3.5.1.19). Catalysed by nicotinamidase/pyrazinamidase: LMKG_02941.
  Nicotinate => Nicotinate D-ribonucleotide. Nicotinate D-ribonucleotide + Diphosphate + ADP + Orthophosphate <=> Nicotinate + 5-Phospho-alpha-D-ribose 1-diphosphate + ATP + H2O + H+ (R01724, EC 6.3.4.21). Catalysed by nicotinate phosphoribosyltransferase: LMKG_01828.
  Cob(I)alamin => Cobamide coenzyme. ATP + Cob(I)alamin <=> Triphosphate + Cobamide coenzyme (R01492, EC 2.5.1.154, 2.5.1.17). Catalysed by cob(I)alamin adenosyltransferase: LMKG_01719; ethanolamine utilization cobalamin adenosyltransferase: LMKG_01750.
  Pyridoxine <=> Pyridoxine phosphate. ATP + Pyridoxine <=> ADP + Pyridoxine phosphate (R01909, EC 2.7.1.35). Catalysed by pyridoxine kinase: LMKG_01225.
  L-Cysteine => [Enzyme]-S-sulfanylcysteine. [Enzyme]-cysteine + L-Cysteine <=> [Enzyme]-S-sulfanylcysteine + L-Alanine (R07460, EC 2.8.1.7). Catalysed by cysteine desulfurase: LMKG_00302, LMKG_00611, LMKG_00698.
  Octanoic acid => [Lipoyl-carrier protein E2]-N6-octanoyl-L-lysine. ATP + Octanoic acid + Lipoyl-carrier protein E2 <=> [Lipoyl-carrier protein E2]-N6-octanoyl-L-lysine + AMP + Diphosphate (R12429, EC 6.3.1.20). Catalysed by lipoate---protein ligase: LMKG_01113, LMKG_02361.
  7,8-Dihydrobiopterin => Tetrahydrobiopterin. Tetrahydrobiopterin + NADP+ <=> 7,8-Dihydrobiopterin + NADPH + H+ (R11765, EC 1.5.1.3). Catalysed by dihydrofolate reductase: LMKG_00465.
  THF-polyglutamate <=> THF-polyglutamate. ATP + THF-polyglutamate(n) + L-Glutamate <=> ADP + Orthophosphate + THF-polyglutamate(n+1) (R04241, EC 6.3.2.17). Catalysed by dihydrofolate synthase / folylpolyglutamate synthase: LMKG_00658.

[Other genes on the map]
  LMKG_03125: 2-amino-4-hydroxy-6-hydroxymethyldihydropteridine pyrophosphokinase [K00950; EC 2.7.6.3]

The pathway described above: Biosynthesis of cofactors - Listeria monocytogenes FSL R2-561
KEGG pathway lmg01240
Class: Pathway map

[Modules complete in this genome]
  Adenine ribonucleotide biosynthesis, IMP => ADP,ATP (M00049)
  Pyrimidine ribonucleotide biosynthesis, UMP => UDP/UTP,CDP/CTP (M00052)
  C1-unit interconversion, prokaryotes (M00140)
  NAD biosynthesis, aspartate => quinolinate => NAD (M00115)
  Menaquinone biosynthesis, chorismate (+ polyprenyl-PP) => menaquinol (M00116)
  Pantothenate biosynthesis, valine/L-aspartate => pantothenate (M00119)
  Coenzyme A biosynthesis, pantothenate => CoA (M00120)
  Molybdenum cofactor biosynthesis, GTP => molybdenum cofactor (M00880)
  Heme biosynthesis, bacteria, glutamyl-tRNA => coproporphyrin III => heme (M00926)
  Pyridoxal phosphate biosynthesis, R5P + glyceraldehyde-3P + glutamine => pyridoxal-P (M00916)
  Cobalamin biosynthesis, anaerobic, uroporphyrinogen III => sirohydrochlorin => cobyrinate a,c-diamide (M00924)
